1A01 (sirno/niche_expansion_data): Nucleotides
Organism: an organism or community that the file does not name
3 reactions and 2 genes.
The model file names no subsystems; reactions are grouped by the subsystem or pathway that their identifiers have in BiGG, VMH, KEGG or MetaCyc, so a group may be only a fragment of its pathway.

- CMP + CTP <=> 2 CDP in the cytosol. Adenylate kinase, encoded by SEED_fig_666_1450_peg_2367.
- CTP + DCMP <=> CDP + DCDP in the cytosol. Adenylate kinase, encoded by SEED_fig_666_1450_peg_2367.
- ATP + H+ + Sulfate => Adenosine 5'-phosphosulfate + Diphosphate in the cytosol. Sulfate adenylyltransferase (EC 2.7.7.4), encoded by SEED_fig_666_1450_peg_2018.